bin_015 (David-Lee86/min-com-choc): glycolysis I (from glucose 6-phosphate)
Organism: an organism or community that the file does not name
12 reactions and 16 genes.

reaction | equation | compartment | EC | gene rule | PMID
beta-D-Glucose 6-phosphate ketol-isomerase | α-D-glucose 6-phosphate <-> β-D-fructofuranose 6-phosphate | cytosol | - | (bin_015_contig5_25801_27258_-) or (bin_015_contig5_27314_27907_-) | -
6-phosphofructokinase | ATP + β-D-fructofuranose 6-phosphate -> H+ + ADP + β-D-fructofuranose 1,6-bisphosphate | cytosol | - | - | -
1,6-Diphosphofructose aldolase | β-D-fructofuranose 1,6-bisphosphate <-> glycerone phosphate + D-glyceraldehyde 3-phosphate | cytosol | - | bin_015_contig6_21542_22456_- | -
D-Glyceraldehyde-3-phosphate ketol-isomerase | D-glyceraldehyde 3-phosphate <-> glycerone phosphate | cytosol | - | bin_015_contig15_123709_124485_+ | -
D-Glyceraldehyde-3-phosphate:NAD+ oxidoreductase(phosphorylating) | D-glyceraldehyde 3-phosphate + phosphate + NAD+ <-> H+ + 3-phospho-D-glyceroyl phosphate + NADH | cytosol | - | bin_015_contig14_49434_50456_- | -
ATP:3-phospho-D-glycerate 1-phosphotransferase | 3-phospho-D-glycerate + ATP <-> 3-phospho-D-glyceroyl phosphate + ADP | cytosol | - | (bin_015_contig14_48540_49046_-) or (bin_015_contig14_48314_48550_-) | -
D-fructose 1,6-diphosphatase | β-D-fructofuranose 1,6-bisphosphate + H2O -> β-D-fructofuranose 6-phosphate + phosphate | cytosol | - | bin_015_contig19_69097_70095_- | -
2-Phospho-D-glycerate 2,3-phosphomutase | 2-phospho-D-glycerate <-> 3-phospho-D-glycerate | cytosol | - | - | -
2-Phospho-D-glycerate 2,3-phosphomutase | 2-phospho-D-glycerate <-> 3-phospho-D-glycerate | cytosol | - | (bin_015_contig5_7495_7671_+) or (bin_015_contig5_7731_8039_+) or (bin_015_contig20_141654_142076_+) or (bin_015_contig20_141064_141672_+) | -
2-Phospho-D-glycerate hydro-lyase | 2-phospho-D-glycerate <-> phosphoenolpyruvate + H2O | cytosol | - | (bin_015_contig20_8620_9567_+) or (bin_015_contig20_9675_9899_+) | -
ATP:pyruvate O2-phosphotransferase | H+ + phosphoenolpyruvate + ADP -> pyruvate + ATP | cytosol | - | (bin_015_contig4_65014_65148_+) or (bin_015_contig4_63689_65008_+) | -
ATP:pyruvate,water phosphotransferase | H2O + pyruvate + ATP <-> 2 H+ + phosphate + phosphoenolpyruvate + AMP | cytosol | - | - | -

Genes: bin_015_contig6_21542_22456_-, bin_015_contig5_25801_27258_-, bin_015_contig5_27314_27907_-, bin_015_contig4_65014_65148_+, bin_015_contig4_63689_65008_+, bin_015_contig14_49434_50456_-, bin_015_contig14_48540_49046_-, bin_015_contig14_48314_48550_-, bin_015_contig5_7495_7671_+, bin_015_contig5_7731_8039_+, bin_015_contig20_141654_142076_+, bin_015_contig20_141064_141672_+, bin_015_contig19_69097_70095_-, bin_015_contig15_123709_124485_+, bin_015_contig20_8620_9567_+, bin_015_contig20_9675_9899_+